Organism: Rattus norvegicus
Category: Metabolic

Description
A triglyceride (TG, triacylglycerol, TAG, or triacylglyceride) is an ester derived from glycerol and three fatty acids. Triglycerides are the main constituents of body fat in humans and other animals, as well as vegetable fat. They are also present in the blood to enable the bidirectional transference of adipose fat and blood glucose from the liver, and are a major component of human skin oils (Wikipedia). De novo biosynthesis of triglycerides is also known as the phosphatidic acid pathway, and it is mainly associated with the liver and adipose tissue. All membrane-localized enzymes are coloured dark green in the image. First, dihydroxyacetone phosphate (or glycerone phosphate) from glycolysis is used by the cytosolic enzyme glycerol-3-phosphate dehydrogenase [NAD(+)] to synthesize sn-glycerol 3-phosphate. Second, the mitochondrial outer membrane enzyme glycerol-3-phosphate acyltransferase esterifies an acyl-group to the sn-1 position of sn-glycerol 3-phosphate to form 1-acyl-sn-glycerol 3-phosphate (lysophosphatidic acid or LPA). The next three steps are localized to the endoplasmic reticulum membrane. The enzyme 1-acyl-sn-glycerol-3-phosphate acyltransferase converts LPA into phosphatidic acid (1,2-diacyl-sn-glycerol 3-phosphate) by esterifying an acyl-group to the sn-2 position of the glycerol backbone. Next, magnesium-dependent phosphatidate phosphatase catalyzes the conversion of phosphatidic acid into diacylglycerol. Last, the enzyme diacylglycerol O-acyltransferase synthesizes triacylglycerol from diacylglycerol and a fatty acyl-CoA.

Reactions
1. NADH + Dihydroxyacetone phosphate + Hydrogen Ion => NAD + Glycerol 3-phosphate; catalyst: Glycerol-3-phosphate dehydrogenase [NAD(+)], cytoplasmic (Gpd1l)
2. Clupanodonoyl-CoA + Glycerol 3-phosphate => Coenzyme A + LPA(22:5(7Z,10Z,13Z,16Z,19Z)/0:0); catalyst: Glycerol-3-phosphate acyltransferase 2, mitochondrial (Gpat2)
3. Transport: LPA(22:5(7Z,10Z,13Z,16Z,19Z)/0:0) [Mitochondrial Outer Membrane] => LPA(22:5(7Z,10Z,13Z,16Z,19Z)/0:0) [Endoplasmic Reticulum Membrane]
4. Clupanodonoyl-CoA + LPA(22:5(7Z,10Z,13Z,16Z,19Z)/0:0) => Coenzyme A + PA(22:5(7Z,10Z,13Z,16Z,19Z)/22:5(7Z,10Z,13Z,16Z,19Z)); catalyst: 1-acylglycerol-3-phosphate O-acyltransferase 1
5. Water + PA(22:5(7Z,10Z,13Z,16Z,19Z)/22:5(7Z,10Z,13Z,16Z,19Z)) => DG(22:5(7Z,10Z,13Z,16Z,19Z)/22:5(7Z,10Z,13Z,16Z,19Z)/0:0) + Phosphate; catalyst: Lipin 2
6. Nervonoyl-CoA + DG(22:5(7Z,10Z,13Z,16Z,19Z)/22:5(7Z,10Z,13Z,16Z,19Z)/0:0) => Coenzyme A + TG(22:5(7Z,10Z,13Z,16Z,19Z)/22:5(7Z,10Z,13Z,16Z,19Z)/24:1(15Z)); catalyst: Diacylglycerol O-acyltransferase (Dgat1)

Linked pathways
Glycolysis via Dihydroxyacetone phosphate

Proteins
Glycerol-3-phosphate dehydrogenase [NAD(+)] (Gpd1l, D3ZAP9); Glycerol-3-phosphate acyltransferase 2, mitochondrial (Gpat2, D3ZI76); 1-acylglycerol-3-phosphate O-acyltransferase 1; Lipin 2; Diacylglycerol O-acyltransferase 1 (Dgat1, Q9ERM3)

Metabolites
Clupanodonoyl-CoA; Coenzyme A; DG(22:5(7Z,10Z,13Z,16Z,19Z)/22:5(7Z,10Z,13Z,16Z,19Z)/0:0); Dihydroxyacetone phosphate; Glycerol 3-phosphate; Hydrogen Ion; LPA(22:5(7Z,10Z,13Z,16Z,19Z)/0:0); NAD; NADH; Nervonoyl-CoA; PA(22:5(7Z,10Z,13Z,16Z,19Z)/22:5(7Z,10Z,13Z,16Z,19Z)); Phosphate; TG(22:5(7Z,10Z,13Z,16Z,19Z)/22:5(7Z,10Z,13Z,16Z,19Z)/24:1(15Z)); Water

Pathway: De Novo Triacylglycerol Biosynthesis TG(22:5(7Z,10Z,13Z,16Z,19Z)/22:5(7Z,10Z,13Z,16Z,19Z)/24:1(15Z)) (SMP0092408, PW093429)